A KEGG organism pathway
Organism: Chlamydia trachomatis RC-J(s)/122 (Prokaryotes > Bacteria > Chlamydiota > Chlamydia)
The steps and any description are KEGG's general ones. This genome's genes are matched to them by orthology.
Only part of this genome's gene assignments is listed here.

Reactions
- L-Aspartate => 4-Phospho-L-aspartate. ATP + L-Aspartate <=> ADP + 4-Phospho-L-aspartate (R00480, EC 2.7.2.4). Catalysed by aspartate kinase: CTRC122_01920.
- 4-Phospho-L-aspartate => L-Aspartate 4-semialdehyde. L-Aspartate 4-semialdehyde + Orthophosphate + NADP+ <=> 4-Phospho-L-aspartate + NADPH + H+ (R02291, EC 1.2.1.11). Catalysed by aspartate-semialdehyde dehydrogenase: CTRC122_01925.
- Links 2-Oxoglutarate + L-Phenylalanine and L-Glutamate + Phenylpyruvate. L-Phenylalanine + 2-Oxoglutarate <=> Phenylpyruvate + L-Glutamate (R00694, EC 2.6.1.1). Catalysed by aspartate aminotransferase: CTRC122_03395.
- Links 2-Oxoglutarate + L-Tyrosine and L-Glutamate + 3-(4-Hydroxyphenyl)pyruvate. L-Tyrosine + 2-Oxoglutarate <=> 3-(4-Hydroxyphenyl)pyruvate + L-Glutamate (R00734, EC 2.6.1.1). Catalysed by aspartate aminotransferase: CTRC122_03395.
- 2-Oxoglutarate => Succinyl-CoA. 2-Oxoglutarate + CoA + NAD+ <=> Succinyl-CoA + CO2 + NADH + H+ (R08549, EC 1.2.1.105). Catalysed by 2-oxoglutarate dehydrogenase E1 component: sucA (CTRC122_00285); dihydrolipoyl dehydrogenase: CTRC122_02965; 2-oxoglutarate dehydrogenase E2 component (dihydrolipoamide succinyltransferase): CTRC122_00290, CTRC122_02110.
- 2-Oxoadipate => Glutaryl-CoA. 2-Oxoadipate + CoA + NAD+ <=> Glutaryl-CoA + CO2 + NADH + H+ (R01933, EC 1.2.1.-). Catalysed by dihydrolipoyl dehydrogenase: CTRC122_02965; 2-oxoglutarate dehydrogenase E2 component (dihydrolipoamide succinyltransferase): CTRC122_00290, CTRC122_02110.
- Pyruvate => Acetyl-CoA. Pyruvate + CoA + NAD+ <=> Acetyl-CoA + CO2 + NADH + H+ (R00209, EC 1.2.1.104). Catalysed by pyruvate dehydrogenase E1 component subunit alpha: CTRC122_01280; pyruvate dehydrogenase E1 component subunit beta: CTRC122_01285; dihydrolipoyl dehydrogenase: CTRC122_02965; pyruvate dehydrogenase E2 component (dihydrolipoyllysine-residue acetyltransferase): CTRC122_01290.
- 3-Methyl-2-oxobutanoic acid => 2-Methylpropanoyl-CoA. 3-Methyl-2-oxobutanoic acid + CoA + NAD+ <=> 2-Methylpropanoyl-CoA + CO2 + NADH + H+ (R01210, EC 1.2.1.25). Catalysed by dihydrolipoyl dehydrogenase: CTRC122_02965; 2-oxoisovalerate dehydrogenase E1 component: CTRC122_01790.
- (S)-3-Methyl-2-oxopentanoic acid => (S)-2-Methylbutanoyl-CoA. (S)-3-Methyl-2-oxopentanoic acid + CoA + NAD+ <=> (S)-2-Methylbutanoyl-CoA + CO2 + NADH + H+ (R03171, EC 1.2.1.25). Catalysed by dihydrolipoyl dehydrogenase: CTRC122_02965; 2-oxoisovalerate dehydrogenase E1 component: CTRC122_01790.
- Oxaloacetate <=> L-Aspartate. L-Aspartate + 2-Oxoglutarate <=> Oxaloacetate + L-Glutamate (R00355, EC 2.6.1.1). Catalysed by aspartate aminotransferase: CTRC122_03395.
- 4-Methyl-2-oxopentanoate => 3-Methylbutanoyl-CoA. 4-Methyl-2-oxopentanoate + CoA + NAD+ <=> 3-Methylbutanoyl-CoA + CO2 + NADH + H+ (R01651, EC 1.2.1.25). Catalysed by dihydrolipoyl dehydrogenase: CTRC122_02965; 2-oxoisovalerate dehydrogenase E1 component: CTRC122_01790.

This pathway is 2-Oxocarboxylic acid metabolism - Chlamydia trachomatis RC-J(s)/122.
KEGG pathway ctjs01210
Class: Pathway map

Modules complete in this genome
- Pyruvate oxidation, pyruvate => acetyl-CoA (M00307)
